sulfolactate degradation III in an organism or community that the file does not name
Subsystem of filtered-Reactions.tbl (DriesClose/Validation-PaRMMoSaHN), a genome-scale metabolic model of an organism or community that the file does not name. It holds 7 reactions and 3 genes.

- 2-Oxoglutarate + L-Aspartate ⇌ L-Glutamate + Oxaloacetate in the cytosol. L-Aspartate:2-oxoglutarate aminotransferase (EC 2.6.1.1), encoded by BCPNCO_02110 or BCPNCO_09390 or BCPNCO_12185.
- 2-Oxoglutarate + L-Phenylalanine ⇌ L-Glutamate + Phenylpyruvate in the cytosol. L-Phenylalanine:2-oxoglutarate aminotransferase (EC 2.6.1.1, 2.6.1.57, 2.6.1.27), encoded by BCPNCO_02110 or BCPNCO_09390 or BCPNCO_12185.
- 2-Oxoglutarate + L-Tyrosine ⇌ L-Glutamate + p-hydroxyphenylpyruvate in the cytosol. L-Tyrosine:2-oxoglutarate aminotransferase (EC 2.6.1.1), encoded by BCPNCO_02110 or BCPNCO_09390 or BCPNCO_12185.
- 2-Oxoglutarate + L-Cysteine ⇌ L-Glutamate + Mercaptopyruvate in the cytosol. L-Cysteine:2-oxoglutarate aminotransferase (EC 2.6.1.1), encoded by BCPNCO_02110 or BCPNCO_09390 or BCPNCO_12185.
- 2-Oxoglutarate + L-Cysteate ⇌ L-Glutamate + 3-Sulfopyruvate in the cytosol. L-Cysteate:2-oxoglutarate aminotransferase (EC 2.6.1.1), encoded by BCPNCO_02110 or BCPNCO_09390 or BCPNCO_12185.
- 2-Oxoglutarate + 3-Sulfinoalanine ⇌ L-Glutamate + 3-Sulfinopyruvate in the cytosol. 3-Sulfino-L-alanine:2-oxoglutarate aminotransferase (EC 2.6.1.1), encoded by BCPNCO_02110 or BCPNCO_09390 or BCPNCO_12185.
- 2-Oxoglutarate + (2S,4R)-2-amino-4-hydroxypentanedioate ⇌ L-Glutamate + (2R)-2-hydroxy-4-oxopentanedioate in the cytosol. L-erythro-4-Hydroxyglutamate:2-oxoglutarate aminotransferase (EC 2.6.1.1), encoded by BCPNCO_02110 or BCPNCO_09390 or BCPNCO_12185.